Organism: Prevotella disiens FB035-09AN
Category: Metabolite Pathway / Metabolic
Propagated by homology from SMP0001058

## Reactions among these elements
1. PA(14:0/16:1(9Z)) + Hydrogen Ion + Cytidine triphosphate => Pyrophosphate + CDP-DG(14:0/16:1(9Z)); catalyst: Phosphatidate cytidylyltransferase
2. PG(18:1(9Z)/14:0) + PG(14:0/16:1(9Z)) => Glycerol + CL(14:0/16:1(9Z)/18:1(9Z)/14:0); catalyst: cardiolipin synthase

## Proteins
Glycerol-3-phosphate dehydrogenase; Phosphatidate cytidylyltransferase; Cardiolipin synthase; CDP-diacylglycerol--serine O-phosphatidyltransferase; 1,4-Alpha-Glucan branching enzyme; Pyruvate dehydrogenase

## Genes in the diagram
HMPREF9296_0580, HMPREF9296_0421, HMPREF9296_0302, cdsA, HMPREF9296_1895, HMPREF9296_0036, pssA, HMPREF9296_1980, HMPREF9296_1876, HMPREF9296_0639

## Metabolites
acyl-[acp] ; a holo-[acyl-carrier protein]; CDP-DG(14:0/16:1(9Z)); CDP-DG(18:1(9Z)/14:0); CL(14:0/16:1(9Z)/18:1(9Z)/14:0); Cytidine monophosphate; Cytidine triphosphate; Dihydroxyacetone phosphate; Ethanolamine; Glycerol; Glycerol 3-phosphate; L-Serine; LysoPA(14:0/0:0); NADP; NADPH; PA(14:0/16:1(9Z)); Palmitoleyl-CoA; PE(14:0/16:1(9Z)); PG(14:0/16:1(9Z)); PG(18:1(9Z)/14:0); PGP(18:1(9Z)/14:0); Protein; PS(14:0/16:1(9Z)); Tetradecanoyl-CoA 

## Description
Phospholipids are membrane components in E. coli. The major phospholipids of E. coli are phosphatidylethanolamine, phosphatidylglycerol, and cardiolipin. All phospholipids contain sn-glycerol-3-phosphate esterified with fatty acids at the sn-1 and sn-2 positions. The reaction starts from a glycerone phosphate (dihydroxyacetone phosphate) produced in glycolysis. The glycerone phosphate is transformed into an sn-glycerol 3-phosphate (glycerol 3 phosphate) by NADPH-driven glycerol-3-phosphate dehydrogenase. sn-Glycerol 3-phosphate is transformed to a 1-acyl-sn-glycerol 3-phosphate (lysophosphatidic acid). This can be achieved by an sn-glycerol-3-phosphate acyltransferase that interacts either with a long-chain acyl-CoA or with an acyl-[acp]. The 1-acyl-sn-glycerol 3-phosphate is transformed into a 1,2-diacyl-sn-glycerol 3-phosphate (phosphatidic acid) through a 1-acylglycerol-3-phosphate O-acyltransferase. This compound is then converted into a CPD-diacylglycerol through a CTP phosphatidate cytididyltransferase. CPD-diacylglycerol can be transformed either into an L-1-phosphatidylserine or an L-1-phosphatidylglycerol-phosphate through a phosphatidylserine synthase or a phosphatidylglycerophosphate synthase, respectively. The L-1-phosphatidylserine transforms into L-1-phosphatidylethanolamine through a phosphatidylserine decarboxylase. On the other hand, L-1-phosphatidylglycerol-phosphate gets transformed into an L-1-phosphatidyl-glycerol through a phosphatidylglycerophosphatase. These 2 products combine to produce a cardiolipin and an ethanolamine. The L-1 phosphatidyl-glycerol can also interact with cardiolipin synthase resulting in a glycerol and a cardiolipin.

Pathway: Phospholipid Biosynthesis CL(14:0/16:1(9Z)/18:1(9Z)/14:0) (SMP0585721)